AAA027M14 (joshamilton/Hamilton_acI_2017): Pantothenate and CoA biosynthesis
Organism: an organism or community that the file does not name
7 reactions and 4 genes.
The model file names no subsystems; reactions are grouped by the subsystem or pathway that their identifiers have in BiGG, VMH, KEGG or MetaCyc, so a group may be only a fragment of its pathway.

1. ATP:pantothenate 4'-phosphotransferase, EC 2.7.1.33
   PAN ⇌ 4-phosphopantothenate  (cytosol)
   Genes: AAA027M14_CDS_925

2. phosphopantothenate-cysteine ligase, EC 6.3.2.5
   L-Cysteine + 4-phosphopantothenate → (R)-4'-Phosphopantothenoyl-L-cysteine  (cytosol)
   Genes: AAA027M14_CDS_1442

3. N-[(R)-4'-Phosphopantothenoyl]-L-cysteine carboxy-lyase, EC 4.1.1.36
   (R)-4'-Phosphopantothenoyl-L-cysteine → Phosphopantetheine  (cytosol)
   Genes: AAA027M14_CDS_1442 and AAA027M14_CDS_1442

4. 4 Phosphopantothenate L cysteine ligase, EC 6.3.2.5, 6.3.2.51
   L-Cysteine + 4-phosphopantothenate → (R)-4'-Phosphopantothenoyl-L-cysteine  (cytosol)
   Genes: AAA027M14_CDS_1442

5. 2,3-Dihydroxy-3-methylbutanoate:NADP+ oxidoreductase (isomerizing), EC 1.1.1.86
   ALCTT ⇌ 2,3-Dihydroxy-isovalerate  (cytosol)
   Genes: AAA027M14_CDS_1491

6. 2,3-Dihydroxy-3-methylbutanoate hydro-lyase, EC 4.2.1.9
   2,3-Dihydroxy-isovalerate → 3-Methyl-2-oxobutanoate  (cytosol)
   Genes: AAA027M14_CDS_1494

7. Pantoate NADP 2 oxidoreductase, EC 1.1.1.169
   Pantoate ⇌ 2-Dehydropantoate  (cytosol)
   Genes: AAA027M14_CDS_1491

Genes: AAA027M14_CDS_1442, AAA027M14_CDS_1494, AAA027M14_CDS_925, AAA027M14_CDS_1491